SRR9222089.asm1 (Gibbons-Lab/2021_microbiome_course_data): Aromatic Compounds Degradation, B Ketoadipate pathway
Organism: an organism or community that the file does not name
6 reactions and 1 gene.
The model file names no subsystems; reactions are grouped by the subsystem or pathway that their identifiers have in BiGG, VMH, KEGG or MetaCyc, so a group may be only a fragment of its pathway.

1. Dehydroshikimate dehydratase (DHSKDH), EC 4.2.1.118
   3-Dehydroshikimate → 3,4-Dihydroxybenzoate + H2O  (cytosol)
   Genes: k141_448_103

2. Protocatechuate 3 4 dioxygenase (PCADYOX), EC 1.13.11.3
   3,4-Dihydroxybenzoate + O2 → Cis,cis-Butadiene-1,2,4-tricarboxylate + 2 H+  (cytosol)

3. 3 carboxy cis cis muconate cycloisomerase (MUCCY_kt), EC 5.5.1.2
   Cis,cis-Butadiene-1,2,4-tricarboxylate + H+ → 4-Carboxymuconolactone  (cytosol)

4. 4-CARBOXYMUCONOLACTONE-DECARBOXYLASE-RXN (4CMLCL_kt), EC 4.1.1.44
   4-Carboxymuconolactone + H+ → 5-Oxo-4,5-dihydrofuran-2-acetate + CO2  (cytosol)

5. 3-oxoadipate enol-lactone hydrolase (OXOAEL), EC 3.1.1.24
   5-Oxo-4,5-dihydrofuran-2-acetate + H2O → 3-Oxoadipate + H+  (cytosol)

6. 3-oxoadipate CoA-transferase (3OADPCOAT), EC 2.8.3.6
   3-Oxoadipate + Succinyl-CoA → 3-Oxoadipyl-CoA + Succinate  (cytosol)